Reactions with no subsystem in Oceanobacillus massiliensis str. N'diop
Subsystem of 946235.3 (emmamglass/ProbioticsAndWomensHealth), a genome-scale metabolic model of Oceanobacillus massiliensis str. N'diop. It holds 95 reactions and 156 genes.
Identifiers like sdp:NCTC12225_01384 are KEGG genes, often of other species, which seem to stand in for this genome's matching genes.

- 2-Dehydro-D-galactonate + NADP ⇌ NADPH + H+ + 2,5-diketo-D-gluconate in the cytosol. 2-dehydro-L-idonate:NADP+ 5-oxidoreductase (EC 1.1.1.274), encoded by sdp:NCTC12225_01384 or sro:Sros_7952 or wcf:C6P13_01840 or amyb:BKN51_01920 or strp:F750_6738.
- N-Acetylmuramoyl-Ala + H2O ⇌ N-Acetyl-D-muramoate + L-Alanine in the cytosol. N-Acetylmuramoyl-Ala amidohydrolase (EC 3.5.1.28), encoded by oih:OB0195 or tki:TKV_c10910 or bww:bwei_4554 or bcg:BCG9842_B5603 or btf:YBT020_06015 or cct:CC1_05510 or dau:Daud_1714 or vhl:BME96_09630 or ocn:CUC15_18555 or hhd:HBHAL_4450 or aar:Acear_1587 or bfd:NCTC4823_03763 or ocb:CV093_02680 or cbol:CGC65_22710 or oih:OB0220 or ocn:CUC15_11800 or bai:BAA_5501 or roc:HF520_02550 or ocn:CUC15_05025 or ocn:CUC15_18140 or ocb:CV093_18635.
- 0.5 L-Alanine + 0.25 L-Arginine + 0.5 L-Asparagine + 0.5 L-Aspartate + 0.05 L-Cysteine + 0.25 L-Glutamine + 0.5 L-Glutamate + 0.5 Glycine + 0.05 L-Histidine + 0.5 L-Isoleucine + 0.5 L-Leucine + 0.5 L-Lysine + 0.25 L-Methionine + 0.5 L-Phenylalanine + 0.25 L-Proline + 0.5 L-Serine + 0.5 L-Threonine + 0.05 L-Tryptophan + 0.25 L-Tyrosine + 0.5 L-Valine + H2O + 20 ATP → Protein biosynthesis + 20 ADP + 20 Phosphate in the cytosol. Protein biosynthesis, no gene assigned.
- 0.4 Protein biosynthesis + 0.15 RNA transcription + 0.05 DNA replication + 0.05 Lipid + 0.2 Cofactor Pool + 20 H2O + 20 ATP → Biomass + 20 ADP + 20 Phosphate in the cytosol. Biomass Reaction, no gene assigned.
- NAD + 4-(Phosphonooxy)-threonine → NADH + CO2 + 3-Amino-2-oxopropyl phosphate in the cytosol. 4-(phosphonooxy)threonine:NAD oxidoreductase (EC 1.1.1.262), encoded by rhj:HZY79_12550.
- Adenylylselenate + ATP ⇌ 3'-Phosphoadenylylselenate + ADP + H+ in the cytosol. ATP:adenylylsulfate 3'-phosphotransferase (EC 2.7.1.25), encoded by rpc:RPC_4017 or vim:GWK91_10965 or bju:BJ6T_83700 or gur:Gura_3828 or psec:CCOS191_4425 or pmob:HG718_01310.
- Adenosine 3-5-bisphosphate + H2O → AMP + Phosphate in the cytosol. 3'(2'),5'-BISPHOSPHATE-NUCLEOTIDASE-RXN (EC 3.1.3.7), encoded by cbo:CBO0656 or apoc:APORC_0278 or dal:Dalk_2742 or kst:KSMBR1_2007 or dori:FH5T_03090 or ocn:CUC15_12425 or cchv:BTM20_09610.
- 5 PRPP + 3 Quinolinate + H+ → 13 CO + 6 PPi + 3 Nicotinate ribonucleotide in the cytosol. Nicotinate Nucleotide Pyrophosphate Phosphoribosyltransferase Carboxylating, encoded by hadh:FRZ61_46670.
- CTP + tRNA with a 3' cytidine ⇌ tRNA with a 3' CC + PPi + H+ in the cytosol. CTP:tRNA cytidylyltransferase (EC 2.7.7.72), encoded by ocn:CUC15_10530 or cni:Calni_0967.
- tRNA with a 3' CC + ATP ⇌ tRNA with a 3' CCA end + PPi + H+ in the cytosol. ATP:tRNA adenylyltransferase (EC 2.7.7.72), encoded by ocn:CUC15_10530 or cni:Calni_0967.
- H2O2 + Methanol → Formaldehyde + 2 H2O in the cytosol. Methanol Hydrogen Peroxide Oxidoreductase (EC 1.11.1.21, 1.11.1.6, 1.11.1.7), encoded by rsa:RSal33209_0845 or oih:OB0435 or kpul:GXN76_11425 or vir:X953_18095.
- dTDPglucose ⇌ dTDP-galactose in the cytosol. dTDPglucose 4-epimerase (EC 5.1.3.2), encoded by avs:AWM76_07345 or vne:CFK40_05095 or pnp:IJ22_27740 or vne:CFK40_03605 or mtho:MOTHE_c06240.
- NA 1986 + Pyrroloquinoline-quinone → PQQH2 + 2-Propyn-1-al in the cytosol. rxn03431 (EC 1.1.2.8), encoded by thw:BMG03_05640.
- 2-Propyn-1-al + H2O + NAD ⇌ Propynoate + NADH + 2 H+ in the cytosol. 2-Propyn-1-al:NAD+ oxidoreductase (EC 1.2.1.3), encoded by oih:OB1857.
- Base Q + tRNA guanine ⇌ tRNA queuine + Guanine in the cytosol. tRNA-guanine:queuine tRNA-ribosyltransferase (EC 2.4.2.29), encoded by ocn:CUC15_11855 or psf:PSE_3210.
- 2 GTP ⇌ 2 PPi + 2 H+ + cdiGMP in the cytosol. Pled (EC 2.7.7.65), encoded by bif:N288_19860 or noh:G5V57_28515 or nsa:Nitsa_1620 or wsu:WS0344 or chon:NIES4102_26840 or pep:AQ505_20000 or tjr:TherJR_1765 or kst:KSMBR1_1896 or wsu:WS0414 or cpaf:C6V80_04745 or arc:ABLL_1602 or bon:A361_26470 or rbs:RHODOSMS8_01342 or din:Selin_0942 or ssyi:EKG83_31635 or mzi:HWN40_09105.
- cdiGMP + H2O ⇌ 5'-Phosphoguanylyl(3'->5')guanosine + H+ in the cytosol. Phosphodiesterase (Misleading) (EC 3.1.4.52), encoded by sks:FCN78_13890 or lbq:CKQ53_14005 or mad:HP15_p187g91 or cja:CJA_3714 or jeu:BJP62_14205 or salh:HMF8227_02526.
- NADP + 6-O-phosphonato-alpha-D-glucopyranose ⇌ NADPH + H+ + 6-phospho-D-glucono-1-5-lactone in the cytosol. Glucose 6-Phosphate Dehydrogenase (G6P-A) (EC 1.1.1.49), encoded by ocn:CUC15_17365 or bmeg:BG04_5590.
- ATP + N-Acetyl-beta-D-glucosamine ⇌ 2-acetamido-2-deoxy-1-O-phosphonato-alpha-D-glucopyranose + ADP + H+ in the cytosol. ATP:N-acetyl-D-glucosamine 1-phosphotransferase (EC 2.7.1.162), encoded by mro:MROS_1678 or emx:FKV68_00190.
- Plastoquinol-9 + 2 Oxidized plastocyanin ⇌ Plastoquinone A + 2 Reduced plastocyanin + 2 H+ in the cytosol. Plastoquinol:oxidized-plastocyanin oxidoreductase (EC 1.10.9.1), encoded by dsy:DSY0257 or pph:Ppha_0466.
- Plastoquinol-1 + 2 Oxidized plastocyanin ⇌ Plastoquinone-1 + 2 H+ + 2 Reduced plastocyanin in the cytosol. Plastoquinol:oxidized-plastocyanin oxidoreductase (EC 1.10.9.1), encoded by dsy:DSY0257 or pph:Ppha_0466.
- O2 + L-Malate → H2O2 + Oxaloacetate in the cytosol. Malate Oxidase (EC 1.1.3.3), encoded by bmet:BMMGA3_01925.
- Acyl-[acyl-carrier protein] + NADP ⇌ trans-2,3-Dehydroacyl-[acyl-carrier protein] + NADPH + H+ in the cytosol. 1.3.1.10-RXN (EC 1.3.1.104, 1.3.1.39), encoded by ocn:CUC15_01155.
- tRNA uridine + C15812 + ATP ⇌ tRNA containing s2U + C15811 + PPi + AMP in the cytosol. [enzyme]-S-sulfanylcysteine:tRNA-uridine sulfurtransferase(ATP-hydrolysing) (EC 2.8.1.4), encoded by fph:Fphi_1863 or ocn:CUC15_11760.
- Monocarboxylic acid amide + H2O ⇌ Carboxylic acid + NH3 in the cytosol. Monocarboxylic acid amide amidohydrolase (EC 3.5.1.4), encoded by meku:HUW50_12995 or lagg:B0E33_10030 or ocn:CUC15_03800 or ocn:CUC15_06520 or mmet:MCMEM_1022.
- H2O + NAD + UDP-glucose → UDPglucuronate + NADH + 4 H+ in the cytosol. Udp Glucose Nad 6 Oxidoreductase, encoded by hcv:FTV88_1165 or grc:GI584_20125 or phc:BBI08_08525 or vir:X953_16515.
- N-Acetyl-beta-D-galactosaminyl-(1->4)-beta-D- glucuronosylproteoglycan + UDPglucuronate ⇌ beta-D-Glucuronosyl-(1->3)-N-acetyl-beta-D-galactosaminyl-(1->4)- beta-D-glucuronosylproteoglycan + UDP in the cytosol. Alpha-D-Glucuronate:N-Acetyl-Beta-D-Galactosaminyl-(1->4)-Beta-D-Glucuronosyl-Proteoglycan 3-Beta-Glucuronosyltransferase (EC 2.4.1.226), encoded by this:HZT40_01845.
- (2Z,6Z,10Z,14Z,18Z,22Z,26Z,30Z,34E,38E)-3,7,11,15,19,23,27,31,35,39,43-undecamethyltetratetraconta-2,6,10,14,18,22,26,30,34,38,42-undecaen-1-yl phosphate + UDP-glucose ⇌ alpha-D-Glucopyranosyl-diphospho-ditrans,octacis-undecaprenol + UMP in the cytosol. UDP-glucose:ditrans,octacis-undecaprenyl-phosphate glucose phosphotransferase (EC 2.7.8.31), encoded by nha:Nham_3064.
- H2O + ATP + Selenomethionine ⇌ Se-Adenosylselenomethionine + Phosphate + PPi + H+ in the cytosol. Atp:L-Selenomethione S-Adenosyltransferase (EC 2.5.1.6), encoded by kur:ASO14_1604 or oih:OB2314 or rst:ATY39_05635.
- 2 Menaquinol + O2 ⇌ 2 mql7 + 2 H2O in the cytosol. menaquinol:O2 oxidoreductase (H+-transporting) (EC 1.10.3.12), encoded by oih:OB2256 or ocn:CUC15_07930 or ocn:CUC15_07920 or oih:OB2254.
- 14 Farnesylfarnesylgeraniol + 37 1-4-Dihydroxy-2-naphthoate ⇌ 27 CO2 + 14 PPi + 135 H+ + 47 2dmmq7 in the cytosol. R05617_c, encoded by ocn:CUC15_13265.
- O-Acetyl-L-serine + H2S2O3 + trdrd ⇌ Acetate + H+ + Sulfite + L-Cysteine + trdox in the cytosol. O3-Acetyl-L-serine acetate-lyase (adding hydrogen sulfide) (EC 2.5.1.47, 2.5.1.49), encoded by csr:Cspa_c17650 or ocn:CUC15_00410 or ocn:CUC15_09865 or toc:Toce_0711.
- 3 H2O + NADP + H2S ⇌ NADPH + 5 H+ + Sulfite in the cytosol. Hydrogen Sulfide Nadp Oxidoreductase, encoded by oih:OB1654 or vne:CFK40_18110.
- L-Cysteine + O-Succinyl-L-homoserine → Succinate + H+ + Cystathionine in the cytosol. O-Succinylhomoserine (Thiol)-Lyase (EC 2.5.1.48), encoded by ocn:CUC15_08280.
- ATP + D-Fructose ⇌ ADP + H+ + D-fructose-6-phosphate in the cytosol. Fructokinase (EC 2.7.1.1, 2.7.1.4), encoded by ocn:CUC15_02195 or ocn:CUC15_16865.
- O2 + 4 H+ + 4 Cytochrome c2+ ⇌ 2 H2O + 4 Cytochrome c3+ in the cytosol. Cytochrome C Oxidase (EC 1.7.2.1, 1.9.3.1), encoded by oih:OB1437 or ocn:CUC15_08590 or oih:OB1438 or hhy:Halhy_4875.
- N-Acyl-L-homoserine lactone + H2O ⇌ N-Acyl-L-homoserine + H+ in the cytosol. N-acyl-L-homoserine-lactone lactonohydrolase (EC 3.1.1.81), encoded by gac:GACE_1504.
- H2O + 2 NAD + L-Histidinol ⇌ 2 NADH + 3 H+ + L-Histidine in the cytosol. Histidinol dehydrogenase (EC 1.1.1.23), encoded by bcv:Bcav_2396 or ocn:CUC15_02760.
- H+ + Tartrate → CO2 + Glycerate in the cytosol. (R,R)-Tartrate Carboxy-Lyase (D-Glycerate-Forming) (EC 4.1.1.73), encoded by oih:OB0661.
- cellobiose 6-phoshate + H2O ⇌ beta-D-Glucose + beta-D-Glucose 6-phosphate in the cytosol. 6-Phospho-Beta-D-Glucosyl-(1->4)-D-Glucose 6-Phosphoglucohydrolase (EC 3.2.1.86), encoded by bthv:CQJ30_17025.
- Purine + Ribose 1-phosphate → Nebularine + Phosphate in the cytosol. Purine-Nucleoside:Phosphate Ribosyltransferase (EC 2.4.2.1), encoded by vne:CFK40_10775 or oih:OB2345.
- 2 S + Protein N6-(octanoyl)lysine + S-Adenosyl-L-methionine ⇌ L-Methionine + H+ + 5'-Deoxyadenosine + Protein N6-(lipoyl)lysine in the cytosol. Protein N6 Octanoyl Lysine Sulfur Sulfurtransferase, encoded by play:DNR44_016585.
- Se-Methylselenocysteine + (5-L-Glutamyl)-peptide ⇌ 5-L-Glutamyl-Se-methylselenocysteine + Peptide in the cytosol. (5-L-Glutamyl)-Peptide:Se-Methylselenocysteine 5-Glutamyltransferase (EC 2.3.2.2), encoded by vil:CFK37_08285 or hpaz:K756_11830.
- Leukotriene C4 + H2O ⇌ LTD4 + 2-Aminoglutaric acid in the cytosol. gamma-glutamyltranspeptidase family protein (EC 2.3.2.2), encoded by vil:CFK37_08285 or hpaz:K756_11830.
- 2-Aminoglutaric acid + H+ + L-3-Cyanoalanine → gamma-Glutamyl-3-aminopropiononitrile + H2O + CO2 in the cytosol. Gamma Glutamyl Beta Aminopropiononitrile Amidohydrolase, encoded by vil:CFK37_08285 or hpaz:K756_11830.
- Pyruvate + 2-Hydroxyethyl-ThPP ⇌ TPP + (2S)-2-hydroxy-2-methyl-3-oxobutanoate in the cytosol. (S)-2-Acetolactate pyruvate-lyase (carboxylating) (EC 2.2.1.6), encoded by vil:CFK37_17125 or vne:CFK40_13885.
- 2-Oxobutyrate + 2-Hydroxyethyl-ThPP ⇌ TPP + 2-Aceto-2-hydroxybutanoate in the cytosol. (S)-2-Aceto-2-hydroxybutanoate pyruvate-lyase (carboxylating) (EC 2.2.1.6), encoded by vil:CFK37_17125 or vne:CFK40_13885.
- Pyruvate + 2-Hydroxyethyl-ThPP ⇌ TPP + ALCTT in the cytosol. 2-Acetolactate pyruvate-lyase (carboxylating) (EC 2.2.1.6), encoded by vil:CFK37_17125 or vne:CFK40_13885.
- 4-Carboxy-4-hydroxy-2-oxoadipate ⇌ 4-Carboxy-2-oxo-3-hexenedioate + H2O in the cytosol. 4-Carboxy-4-hydroxy-2-oxoadipate hydro-lyase (EC 4.2.1.80), encoded by spae:E2C16_00160.
- L-2-Amino-4-(hydroxymethylphosphinyl)butanoate + Acetyl-CoA ⇌ N-Acetylphinothricin + CoA + H+ in the cytosol. acetyl-CoA:phosphinothricin N-acetyltransferase (EC 2.3.1.183), encoded by mmw:Mmwyl1_0488.
- D-Glucuronyl-N-acetyl-1,3-beta-D-galactosaminylproteoglycan + UDP-N-acetyl-D-galactosamine ⇌ N-Acetyl-beta-D-galactosaminyl-1,4-beta-D-glucuronyl-N-acetyl-1,3- beta-D-galactosaminylproteoglycan + UDP in the cytosol. Udp-N-Acetyl-D-Galactosamine:D-Glucuronyl-N-Acetyl-1,3-Beta-D-Galactosaminylproteoglycan Beta-1,4-N-Acetylgalactosaminyltransferase (EC 2.4.1.175), encoded by this:HZT40_01845.
- 5beta-Cholestane-3alpha,7alpha,26-triol + NAD ⇌ NADH + H+ + 3alpha,7alpha-Dihydroxy-5beta-cholestan-26-al in the cytosol. rxn03282 (EC 1.1.1.1), encoded by bans:BAPAT_3413 or btw:BF38_4662.
- 3alpha,7alpha-Dihydroxy-5beta-cholestan-26-al + H2O + NAD ⇌ 3alpha,7alpha-Dihydroxy-5beta-cholestanate + NADH + 2 H+ in the cytosol. 3alpha,7alpha-Dihydroxy-5beta-cholestan-26-al:NAD+ oxidoreductase (EC 1.2.1.3), encoded by oih:OB1857.
- Galactose + D-Glucose → LACT + H2O in the cytosol. B-Galactosidase (EC 3.2.1.108, 3.2.1.23), encoded by tsc:TSC_c19250.
- S-(3-Methylbutanoyl)-dihydrolipoamide + CoA ⇌ Isovaleryl-CoA + Dihydrolipoamide in the cytosol. Dihydrolipoyllysine-Residue (2-Methylpropanoyl)Transferase, Isovaleryl-Coa Forming (EC 2.3.1.168), encoded by vil:CFK37_14410.
- Dihydrolipoamide + NAD ⇌ Lipoamide + NADH + H+ in the cytosol. Dihydrolipoamide Dehydrogenase (EC 1.8.1.4), encoded by oih:OB1415 or vne:CFK40_10010.
- Pyruvate + H+ + Lipoamide → S-Acetyldihydrolipoamide + CO2 in the cytosol. PYRUVATEDECARB-RXN (EC 1.2.4.1), encoded by vhl:BME96_11475 or vig:BKP57_19185 or vir:X953_12665.
- H+ + 3-Methyl-2-oxobutanoate + Lipoamide → CO2 + S-(2-Methylpropionyl)-dihydrolipoamide in the cytosol. 3-Methyl-2-Oxobutanoate:Lipoamide Oxidoreductase(Decarboxylating And Acceptor-2-Methylpropanoylating) (EC 1.2.4.4), encoded by vhl:BME96_09310 or vig:BKP57_00590 or vbs:EGM51_15505.
- 2-Oxo-3-methylvalerate + H+ + Lipoamide ⇌ CO2 + S-(2-Methylbutanoyl)-dihydrolipoamide in the cytosol. 2-oxoisovalerate dehydrogenase, putative / 3-methyl-2-oxobutanoate dehydrogenase, putative / branched-chain alpha-keto acid dehydrogenase E1 alpha subunit, putative (EC 1.2.4.4), encoded by vhl:BME96_09310 or vig:BKP57_00590 or vbs:EGM51_15505.
- S-(2-Methylbutanoyl)-dihydrolipoamide + CoA ⇌ 2-Methylbutyryl-CoA + Dihydrolipoamide in the cytosol. Dihydrolipoyllysine-Residue (2-Methylpropanoyl)Transferase, 2-Methylbutanoyl-Coa Forming (EC 2.3.1.168), encoded by vil:CFK37_14410.
- 2-Inosose → D-2,3-Diketo 4-deoxy-epi-inositol + H2O in the cytosol. R05659, encoded by rhi:NGR_b04470.
- Citrate ⇌ Isocitrate in the cytosol. Aconitate Hydratase, Glyoxysome (EC 4.2.1.3), encoded by oih:OB1681.
- D-Glc-beta-(1->4)-Glc-alpha-1-diphospho-ditrans,octacis-undecaprenol + GDP-mannose ⇌ D-Man-alpha-(1->3)-D-Glc-beta-(1->4)-D-Glc-alpha-1-diphospho-ditrans,octacis-undecaprenol + GDP in the cytosol. GDP-mannose:D-Glc-beta-(1->4)-Glc-alpha-1-diphospho-ditrans,octacis-undecaprenol 3-alpha-mannosyltransferase (EC 2.4.1.252), encoded by fes:HER31_17020.
- 2 1,3,7-Trimethyluric acid + 2 H2O + 3 O2 + 4 H+ → 2 3,6,8-Trimethylallantoin + 2 CO2 + 2 H2O2 in the cytosol. R07981_c, encoded by ggh:GHH_c21820.
- 3-Oxo-2-methylpropanoate + NAD + CoA ⇌ NADH + CO2 + Propionyl-CoA in the cytosol. 2-Methyl-3-oxopropanoate:NAD+ oxidoreductase (CoA-propanoylating) (EC 1.2.1.27), encoded by bcoh:BC6307_01880.
- 15-cis-Phytoene + 2 Plastoquinone ⇌ (6E,10Z,12E,14E,16Z,18E,20E,22Z,26E)-2,6,10,14,19,23,27,31-octamethyldotriaconta-2,6,10,12,14,16,18,20,22,26,30-undecaene + 2 Plastoquinol in the cytosol. 15-cis-phytoene:plastoquinone oxidoreductase (EC 1.3.5.5), encoded by saca:FFV09_09570.
- 15-cis-Phytoene → 9,9'-Di-cis-zeta-carotene + 4 H+ in the cytosol. R07510 (EC 1.14.99.-), encoded by saca:FFV09_09570.
- 8 NADH + PPi + AMP + 9 Acetyl-CoA + 9 H+ + 8 FADH2 → ocdca + 8 H2O + ATP + 8 NAD + 9 CoA + 8 FAD in the cytosol. Fatty acid oxidation (octadecanoate), no gene assigned.
- 2-octadecanoyl-sn-glycerol 3-phosphate + H2O ⇌ 2 H+ + Glycerol-3-phosphate + ocdca in the cytosol. Lysophospholipase L2 (2-acylglycerophosphotidate, n-C18:0) (EC 3.1.1.5), no gene assigned.
- CDP-1,2-ditetradecanoylglycerol + Glycerol-3-phosphate ⇌ Phosphatidylglycerophosphate ditetradecanoyl + CMP in the cytosol. Phosphatidylglycerol synthase (n-C14:0) (EC 2.7.8.5), no gene assigned.
- 0.005 Phosphatidylglycerophosphate dihexadecanoyl + 0.005 Phosphatidylglycerophosphate ditetradecanoyl + 0.005 Phosphatidylglycerol dioctadecanoyl + 0.005 Diglucosyl-1,2 dipalmitoylglycerol + 0.005 Diglucosyl-1,2 dimyristoylglycerol + 0.005 Monoglucosyl-1,2 dipalmitoylglycerol + 0.005 Monoglucosyl-1,2 dimyristoylglycerol → Lipid in the cytosol. Lipid composition, no gene assigned.
- 2-hexadecanoyl-sn-glycerol 3-phosphate + H2O ⇌ 2 H+ + Glycerol-3-phosphate + Palmitate in the cytosol. Lysophospholipase L2 (2-acylglycerophosphotidate, n-C16:0) (EC 3.1.1.5), no gene assigned.
- Glycerol-3-phosphate + Myristoyl-ACP ⇌ ACP + 1-tetradecanoyl-sn-glycerol 3-phosphate in the cytosol. glycerol-3-phosphate acyltransferase (C14:0) (EC 2.3.1.15), no gene assigned.
- 1-tetradecanoyl-sn-glycerol 3-phosphate + H+ + Myristoyl-ACP ⇌ 1,2-ditetradecanoyl-sn-glycerol 3-phosphate + ACP in the cytosol. 1-tetradecanoyl-sn-glycerol 3-phosphate O-acyltransferase (n-C14:0) (EC 2.3.1.51), no gene assigned.
- ATP + 1,2-Diacyl-sn-glycerol ditetradecanoyl ⇌ ADP + 1,2-ditetradecanoyl-sn-glycerol 3-phosphate in the cytosol. diacylglycerol kinase (n-C14:0) (EC 2.7.1.107), no gene assigned.
- CDP-1,2-ditetradecanoylglycerol + H2O ⇌ CMP + H+ + 1,2-ditetradecanoyl-sn-glycerol 3-phosphate in the cytosol. CDP-Diacylglycerol pyrophostatase (n-C14:0) (EC 3.6.1.26), no gene assigned.
- Glycerol-3-phosphate + CDP-1,2-dihexadecanoylglycerol ⇌ CMP + Phosphatidylglycerophosphate dihexadecanoyl in the cytosol. Phosphatidylglycerol synthase (n-C16:0) (EC 2.7.8.5), no gene assigned.
- H2O + 1,2-dihexadecanoyl-sn-glycerol 3-phosphate ⇌ H+ + Palmitate + 2-hexadecanoyl-sn-glycerol 3-phosphate in the cytosol. Phospholipase A1 (phosphatidate, n-C16:0) (periplasm) (EC 3.1.1.32), no gene assigned.
- H2O + 1,2-dioctadecanoyl-sn-glycerol 3-phosphate ⇌ H+ + ocdca + 2-octadecanoyl-sn-glycerol 3-phosphate in the cytosol. Phospholipase A1 (phosphatidate, n-C18:0) (periplasm) (EC 3.1.1.32), no gene assigned.
- CDP-1,2-dihexadecanoylglycerol + H2O ⇌ 1,2-dihexadecanoyl-sn-glycerol 3-phosphate + CMP + H+ in the cytosol. CDP-Diacylglycerol pyrophostatase (n-C16:0) (EC 3.6.1.26), no gene assigned.
- 1,2-Diacyl-sn-glycerol dihexadecanoyl + ATP ⇌ ADP + 1,2-dihexadecanoyl-sn-glycerol 3-phosphate in the cytosol. diacylglycerol kinase (n-C16:0) (EC 2.7.1.107), no gene assigned.
- 0.5 CTP + 0.5 UTP + 2 ATP + 0.5 GTP + H2O → RNA transcription + 2 ADP + 2 Phosphate + PPi in the cytosol. RNA transcription, no gene assigned.
- H2O [extracellular] + 2 K+ [extracellular] + 3 Na+ [extracellular] + ATP [cytosol] ⇌ 2 K+ [cytosol] + 3 Na+ [cytosol] + ADP [cytosol] + Phosphate [cytosol] + H+ [cytosol]. Sodium Pump (EC 3.6.3.9, 7.2.2.l), no gene assigned.
- 7 NADH + PPi + AMP + 8 Acetyl-CoA + 8 H+ + 7 FADH2 → 7 H2O + ATP + 7 NAD + 8 CoA + 7 FAD + Palmitate in the cytosol. Fatty acid oxidation (n-C16:0), no gene assigned.
- 1,2-Diacyl-sn-glycerol ditetradecanoyl + UDP-glucose ⇌ UDP + Monoglucosyl-1,2 dimyristoylglycerol in the cytosol. myristoyl-UDP-glucosyltransferase (monoglucosyl), no gene assigned.
- Monoglucosyl-1,2 dimyristoylglycerol + UDP-glucose ⇌ Diglucosyl-1,2 dimyristoylglycerol + UDP in the cytosol. myristoyl-UDP-glucosyltransferase (diglucosyl), no gene assigned.
- UDP-glucose + 1,2-Diacyl-sn-glycerol dihexadecanoyl ⇌ UDP + Monoglucosyl-1,2 dipalmitoylglycerol in the cytosol. palmitoyl-UDP-glucosyltransferase (monoglucosyl), no gene assigned.
- Monoglucosyl-1,2 dipalmitoylglycerol + UDP-glucose ⇌ Diglucosyl-1,2 dipalmitoylglycerol + UDP in the cytosol. palmitoyl-UDP-glucosyltransferase (diglucosyl), no gene assigned.
- 0.005 BIOT + 0.005 PAN + 0.005 Pyridoxol + 0.005 Folate + 0.005 Nicotinamide + 0.005 ABEE + 0.005 Riboflavin + 0.005 Thiamin + 0.005 Co2+ + 0.005 Mn2+ + 0.005 Mg + 0.005 Na+ + 0.005 Ca2+ + 0.005 Fe2+ + 0.005 K+ + 0.005 Cl- + 0.005 Acetyl-CoA + 0.0005 CoA + 0.0005 FAD + 0.005 NAD + 0.005 NADH + 0.005 NADP + 0.005 NADPH + 0.005 ATP + 0.005 ADP + 0.5 Phosphate + 0.005 PPi + 0.005 GTP + 0.005 GDP → Cofactor Pool in the cytosol. Cofactor Pool, no gene assigned.
- dATP + 0.5 dCTP + TTP + 0.5 dGTP + 4 ATP + H2O → DNA replication + 4 ADP + 4 Phosphate + PPi in the cytosol. DNA replication, no gene assigned.
- 3 H2O + 3 NADPH + Selenide ⇌ 3 NADP + 10 H+ + Selenite in the cytosol. Hydrogen selenide:NADP+ oxidoreductase (EC 1.8.1.2), no gene assigned.
- Carboxybiotin-carboxyl-carrier protein + Acetyl-CoA ⇌ Holo-[carboxylase] + Malonyl-CoA in the cytosol. Acetyl-Coa Carboxylase (Biotin-Dependent) (EC 6.4.1.2), encoded by vir:X953_08695 or ocn:CUC15_12390.
- ATP + H2CO3 + Holo-[carboxylase] ⇌ ADP + Phosphate + H+ + Carboxybiotin-carboxyl-carrier protein in the cytosol. biotin carboxylase (EC 6.3.4.14), encoded by vir:X953_11310 or vhl:BME96_09210.
- cardiolipin tetraoctadecanoyl + H2O ⇌ 1,2-dioctadecanoyl-sn-glycerol 3-phosphate + Phosphatidylglycerol dioctadecanoyl in the cytosol. cardiolipin hydrolase (periplasm, n-C18:0), no gene assigned.
- 2 Phosphatidylglycerol dioctadecanoyl ⇌ Glycerol + cardiolipin tetraoctadecanoyl in the cytosol. cardiolipin synthase (periplasmic, n-C18:0), no gene assigned.

Genes: sdp:NCTC12225_01384, sro:Sros_7952, wcf:C6P13_01840, amyb:BKN51_01920, strp:F750_6738, oih:OB1415, vne:CFK40_10010, oih:OB0195, tki:TKV_c10910, bww:bwei_4554, bcg:BCG9842_B5603, btf:YBT020_06015, cct:CC1_05510, dau:Daud_1714, vhl:BME96_09630, ocn:CUC15_18555, hhd:HBHAL_4450, aar:Acear_1587, bfd:NCTC4823_03763, ocb:CV093_02680, cbol:CGC65_22710, oih:OB0220, ocn:CUC15_11800, bai:BAA_5501, roc:HF520_02550, ocn:CUC15_05025, ocn:CUC15_18140, ocb:CV093_18635, rhj:HZY79_12550, vir:X953_08695, ocn:CUC15_12390, sks:FCN78_13890, lbq:CKQ53_14005, mad:HP15_p187g91, cja:CJA_3714, jeu:BJP62_14205, salh:HMF8227_02526, rpc:RPC_4017, vim:GWK91_10965, bju:BJ6T_83700, gur:Gura_3828, psec:CCOS191_4425, pmob:HG718_01310, cbo:CBO0656, apoc:APORC_0278, dal:Dalk_2742, kst:KSMBR1_2007, dori:FH5T_03090, ocn:CUC15_12425, cchv:BTM20_09610, hadh:FRZ61_46670, oih:OB1857, ocn:CUC15_10530, cni:Calni_0967, rsa:RSal33209_0845, oih:OB0435, kpul:GXN76_11425, vir:X953_18095, avs:AWM76_07345, vne:CFK40_05095, pnp:IJ22_27740, vne:CFK40_03605, mtho:MOTHE_c06240, vir:X953_11310, vhl:BME96_09210, thw:BMG03_05640, ocn:CUC15_11855, psf:PSE_3210, bif:N288_19860, noh:G5V57_28515, nsa:Nitsa_1620, wsu:WS0344, chon:NIES4102_26840, pep:AQ505_20000, tjr:TherJR_1765, kst:KSMBR1_1896, wsu:WS0414, cpaf:C6V80_04745, arc:ABLL_1602, bon:A361_26470, rbs:RHODOSMS8_01342, din:Selin_0942, ssyi:EKG83_31635, mzi:HWN40_09105, vhl:BME96_11475, vig:BKP57_19185, vir:X953_12665, ocn:CUC15_17365, bmeg:BG04_5590, mro:MROS_1678, emx:FKV68_00190, dsy:DSY0257, pph:Ppha_0466, bmet:BMMGA3_01925, ocn:CUC15_01155, fph:Fphi_1863, ocn:CUC15_11760, meku:HUW50_12995, lagg:B0E33_10030, ocn:CUC15_03800, ocn:CUC15_06520, mmet:MCMEM_1022, hcv:FTV88_1165, grc:GI584_20125, phc:BBI08_08525, vir:X953_16515, nha:Nham_3064, kur:ASO14_1604, oih:OB2314, rst:ATY39_05635, oih:OB2256, ocn:CUC15_07930, ocn:CUC15_07920, oih:OB2254, ocn:CUC15_13265, csr:Cspa_c17650, ocn:CUC15_00410, ocn:CUC15_09865, toc:Toce_0711, ocn:CUC15_02195, ocn:CUC15_16865, oih:OB1437, ocn:CUC15_08590, oih:OB1438, hhy:Halhy_4875, oih:OB1654, vne:CFK40_18110, gac:GACE_1504, bcv:Bcav_2396, ocn:CUC15_02760, oih:OB0661, bthv:CQJ30_17025, vne:CFK40_10775, oih:OB2345, play:DNR44_016585, vil:CFK37_08285, hpaz:K756_11830, vil:CFK37_17125, vne:CFK40_13885, spae:E2C16_00160, mmw:Mmwyl1_0488, this:HZT40_01845, bans:BAPAT_3413, btw:BF38_4662, tsc:TSC_c19250, vil:CFK37_14410, vhl:BME96_09310, vig:BKP57_00590, vbs:EGM51_15505, rhi:NGR_b04470, oih:OB1681, fes:HER31_17020, ggh:GHH_c21820, bcoh:BC6307_01880, saca:FFV09_09570, ocn:CUC15_08280